One subsystem of 1263762.3 (emmamglass/PATHGENN), a genome-scale metabolic model of Mycoplasmoides pneumoniae 85084: 48 reactions and 20 genes.
The model file names no subsystems; reactions are grouped by the subsystem or pathway that their identifiers have in BiGG, VMH, KEGG or MetaCyc, so a group may be only a fragment of its pathway.
The model names genes by KEGG entries, such as upr:UP3_c0081. These are probably homologs, not this organism's own genes.

reaction | equation | compartment | EC | gene rule | PMID
2',3'-Cyclic GMP 3'-nucleotidohydrolase | 2',3'-Cyclic GMP + H2O ⇌ Gp + H+ | cytosol | 3.1.4.16 | upr:UP3_c0081 | -
3'-nucleotidase (GMP) | H2O + Gp → Guanosine + Phosphate | cytosol | 3.1.3.6 | upr:UP3_c0081 | -
5'-AMP nucleotidase | GMP + H2O ⇌ Phosphate + Guanosine | cytosol | 3.1.3.5 | upr:UP3_c0081 | -
2',3'-Cyclic AMP 3'-nucleotidohydrolase | 2',3'-Cyclic AMP + H2O ⇌ 3'-AMP + H+ | cytosol | 3.1.4.16 | upr:UP3_c0081 | -
3'-Adenosine monophosphate phosphohydrolase | H2O + 3'-AMP → Phosphate + Adenosine | cytosol | 3.1.3.6 | upr:UP3_c0081 | -
ADENOSINE-KINASE-RXN | ATP + Adenosine → ADP + AMP + H+ | cytosol | 2.7.1.20, 2.7.1.74 | mpm:MPNA3860 | -
Purine Nucleoside Phosphorylase | Phosphate + Adenosine ⇌ Adenine + Ribose 1-phosphate | cytosol | 2.4.2.1 | mpn:MPN062 | -
ADENPRIBOSYLTRAN-RXN | Adenine + PRPP → PPi + AMP + H+ | cytosol | 2.4.2.7, 2.4.2.8 | syf:Synpcc7942_2454 or mpn:MPN672 or mpn:MPN395 | -
Deoxyadenosine:orthophosphate ribosyltransferase | Adenine + deoxyribose-1-phosphate → Phosphate + Deoxyadenosine | cytosol | 2.4.2.1 | mpn:MPN062 | -
ATP:deoxyadenosine 5'-phosphotransferase | ATP + Deoxyadenosine ⇌ ADP + H+ + dAMP | cytosol | 2.7.1.76 | mpm:MPNA3860 | -
2'-Deoxyadenosine 5'-monophosphate phosphohydrolase | dAMP + H2O → Deoxyadenosine + Phosphate | cytosol | 3.1.3.5 | upr:UP3_c0081 | -
Atp:Damp Phosphotransferase | ATP + H+ + dAMP ⇌ ADP + dADP | cytosol | 2.7.4.11, 2.7.4.3 | mpm:MPNA1850 | -
2'-Deoxyadenosine 5'-diphosphate:oxidized-thioredoxin | ADP + trdrd ⇌ H2O + dADP + trdox | cytosol | 1.17.4.1 | mpn:MPN324 or mpn:MPN322 or pzi:CWO85_01355 | -
dATP:pyruvate 2-O-phosphotransferase | Phosphoenolpyruvate + H+ + dADP ⇌ Pyruvate + dATP | cytosol | 2.7.1.40 | mpn:MPN303 | -
GTP:pyruvate 2-O-phosphotransferase | GDP + Phosphoenolpyruvate + H+ ⇌ Pyruvate + GTP | cytosol | 2.7.1.40 | mpn:MPN303 | -
dATP:pyruvate O2-phosphotransferase | Phosphoenolpyruvate + H+ + dGDP ⇌ Pyruvate + dGTP | cytosol | 2.7.1.40 | mpn:MPN303 | -
2'-Deoxyguanosine 5'-diphosphate:oxidized-thioredoxin | GDP + trdrd ⇌ H2O + dGDP + trdox | cytosol | 1.17.4.1 | mpn:MPN324 or mpn:MPN322 or pzi:CWO85_01355 | -
Dgmp Phosphotransferase | ATP + H+ + dGMP ⇌ ADP + dGDP | cytosol | 2.7.4.12, 2.7.4.8 | mpj:MPNE_0278 | -
Inosine:Phosphate Alpha-D-Ribosyltransferase | HYXN + Ribose 1-phosphate → Phosphate + Inosine | cytosol | 2.4.2.1, 2.4.2.15 | mpn:MPN062 | -
5'-AMP nucleotidase | IMP + H2O ⇌ Inosine + Phosphate | cytosol | 3.1.3.5, 3.1.3.99 | upr:UP3_c0081 | -
Xanthosine:Orthophosphate Ribosyltransferase | XAN + Ribose 1-phosphate → Phosphate + Xanthosine | cytosol | 2.4.2.-, 2.4.2.1 | mpn:MPN062 | -
Purine Nucleoside Phosphorylase | Guanine + Ribose 1-phosphate → Phosphate + Guanosine | cytosol | 2.4.2.1, 2.4.2.15 | mpn:MPN062 | -
5'-Nucleotidase | AMP + H2O → Adenosine + Phosphate | cytosol | 3.1.3.5 | upr:UP3_c0081 | -
2'-Deoxyguanosine 5'-monophosphate phosphohydrolase | dGMP + H2O → Deoxyguanosine + Phosphate | cytosol | 3.1.3.5 | upr:UP3_c0081 | -
Guanosine-3',5'-bis(diphosphate) 3'-pyrophosphohydrolase | Guanosine 3',5'-bis(diphosphate) + H2O → PPi + GDP | cytosol | 3.1.7.2 | mpb:C985_0400 | -
Gtp Diphosphokinase | ATP + GTP ⇌ Guanosine 5'-triphosphate,3'-diphosphate + AMP + 2 H+ | cytosol | 2.7.6.5 | mpb:C985_0400 | -
3.6.4.9-RXN | H2O + ATP → ADP + Phosphate + H+ | cytosol | 3.6.1.15, 3.6.1.3, 3.6.1.5 | mic:Mic7113_6274 | -
Sulfate Adenylyltransferase | APS + PPi → Sulfate + ATP | cytosol | 2.7.7.4 | bsym:CIT39_26695 or ppse:BN5_3491 or noa:BKM31_10935 or alus:STSP2_01044 | -
Adenylylsulfate Kinase | ATP + APS ⇌ 3-phosphoadenylylsulfate + ADP + H+ | cytosol | 2.7.1.25 | bsym:CIT39_26695 or ppse:BN5_3491 or noa:BKM31_10935 or alus:STSP2_01044 | -
APS:ATP adenylyltransferase | ATP + APS → AppppA + Sulfate + H+ | cytosol | 2.7.7.53 | marm:YQ22_15820 | -
ADP:ATP adenylyltransferase | ATP + ADP → Phosphate + H+ + AppppA | cytosol | 2.7.7.53 | marm:YQ22_15820 | -
Adenylokinase | ATP + AMP + H+ ⇌ 2 ADP | cytosol | 2.7.4.3 | mpm:MPNA1850 | -
Deoxyinosine:orthophosphate ribosyltransferase | HYXN + deoxyribose-1-phosphate → Deoxyinosine + Phosphate | cytosol | 2.4.2.1, 2.4.2.4 | mpn:MPN062 | -
ATP:carbamate phosphotransferase | ADP + 2 H+ + Carbamoylphosphate → ATP + CO2 + NH3 | cytosol | 2.7.2.2 | mpn:MPN307 | -
5'-Phosphoribosylformylglycinamide:L-Glutamine Amido-Ligase (Adp-Forming) | N-Formyl-GAR + H2O + ATP + L-Glutamine → 5'-Phosphoribosylformylglycinamidine + ADP + Phosphate + L-Glutamate + H+ | cytosol | 6.3.5.3 | - | -
2-(Formamido)-N1-(5-Phosphoribosyl)Acetamidine Cyclo-Ligase (Adp-Forming) | 5'-Phosphoribosylformylglycinamidine + ATP → ADP + Phosphate + H+ + AIR | cytosol | 6.3.3.1 | - | -
Ribose-5-phosphate:ammonia ligase (ADP-forming) | ATP + NH3 + alpha-D-Ribose 5-phosphate → ADP + Phosphate + H+ + 5-Phosphoribosylamine | cytosol | 6.3.4.7 | - | -
5-Phospho-D-ribosylamine:glycine ligase (ADP-forming) | 5-Phosphoribosylamine + ATP + Glycine → GAR + ADP + Phosphate + H+ | cytosol | 6.3.4.13 | - | -
Ribose-5-phosphate:ammonia ligase (ADP-forming) | ATP + NH3 + ribose-5-phosphate → 5-Phosphoribosylamine + ADP + Phosphate + H+ | cytosol | 6.3.4.7 | - | -
Xanthosine 5'-Phosphate Phosphohydrolase | XMP + H2O → Phosphate + Xanthosine | cytosol | 3.1.3.5 | upr:UP3_c0081 | -
Diphosphate 5-Phospho-Alpha-D-Ribosyltransferase | Guanine + PRPP → PPi + H+ + GMP | cytosol | 2.4.2.22, 2.4.2.7, 2.4.2.8 | syf:Synpcc7942_2454 or mpn:MPN672 or mpn:MPN395 | -
Guanylate Kinase | ATP + H+ + GMP ⇌ ADP + GDP | cytosol | 2.7.4.8 | mpj:MPNE_0278 | -
Gmp:Diphosphate 5-Phospho-Alpha-D-Ribosyltransferase | PPi + H+ + GMP → Guanine + PRPP | cytosol | 2.4.2.22, 2.4.2.7, 2.4.2.8 | - | -
1-(5'-Phosphoribosyl)-5-Amino-4-Imidazolecarboxamide:Pyrophosphate Phosphoribosyltransferase | 5-Amino-4-imidazolecarboxyamide + PRPP → AICAR + PPi + H+ | cytosol | 2.4.2.7 | syf:Synpcc7942_2454 or mpn:MPN395 | -
Hypoxanthine Phosphoribosyltransferase | HYXN + PRPP → PPi + H+ + IMP | cytosol | 2.4.2.8 | mpn:MPN672 | -
Inosine-5'-Phosphate:Nadp+ Oxidoreductase (Aminating) | NADP + NH3 + IMP → NADPH + 2 H+ + GMP | cytosol | 1.6.6.8, 1.7.1.7 | - | -
Xmp:Pyrophosphate Phosphoribosyltransferase | XAN + PRPP → PPi + H+ + XMP | cytosol | 2.4.2.22, 2.4.2.8 | mpn:MPN672 | -
Deoxyguanosine:orthophosphate ribosyltransferase | Guanine + deoxyribose-1-phosphate → Phosphate + Deoxyguanosine | cytosol | 2.4.2.1, 2.4.2.4 | mpn:MPN062 | -

Genes: upr:UP3_c0081, mpn:MPN324, mpn:MPN322, pzi:CWO85_01355, mpb:C985_0400, mic:Mic7113_6274, syf:Synpcc7942_2454, mpn:MPN672, mpn:MPN395, bsym:CIT39_26695, ppse:BN5_3491, noa:BKM31_10935, alus:STSP2_01044, marm:YQ22_15820, mpm:MPNA3860, mpn:MPN303, mpm:MPNA1850, mpn:MPN062, mpn:MPN307, mpj:MPNE_0278

Subsystem: Purine metabolism